One subsystem of AGORA2 Cutibacterium acnes HL059PA1, a genome-scale metabolic model of Cutibacterium acnes HL059PA1, version 2.01: 28 reactions and 29 genes.

- ATP + Cobinamide + H+ ⇌ Adenosyl cobinamide + triphosphate(5-) in the cytosol. Cobinamide adenyltransferase (EC 2.5.1.17), encoded by HMPREF9589_RS02265.
- Adenosyl cobinamide + ATP → Adenosyl cobinamide phosphate + ADP + H+ in the cytosol. Adenosyl cobinamide kinase (EC 2.7.1.156), encoded by HMPREF9589_RS04445 or WP_002519768.1 or HMPREF9589_RS04455.
- Adenosyl cobinamide phosphate + GTP + H+ → Adenosine-GDP-cobinamide + Diphosphate in the cytosol. Adenosyl cobinamide phosphate guanyltransferase (EC 2.7.1.156), encoded by 765091.3.1908_35.peg.
- Adenosine-GDP-cobinamide + N1-(alpha-D-ribosyl)-5,6-dimethylbenzimidazole → Adenosylcobalamin + GMP + H+ in the cytosol. Adenosylcobalamin 5-phosphate synthase (EC 3.1.3.73), encoded by 765091.3.1909_37.peg.
- Adenosyl cobinamide + GTP → Adenosyl cobinamide phosphate + GDP + H+ in the cytosol. Adenosyl cobinamide kinase (GTP) (EC 2.7.1.156), encoded by HMPREF9589_RS04455 or WP_002519768.1 or HMPREF9589_RS04445.
- S-Adenosyl-L-methionine + cobalt-precorrin 3 → S-Adenosyl-L-homocysteine + cobalt-precorrin 4 in the cytosol. precorrin-3B C17-methyltransferase (EC 2.1.1.131), encoded by 765091.3.1889_9.peg.
- S-Adenosyl-L-methionine + Precorrin 1 ⇌ S-Adenosyl-L-homocysteine + dihydrosirohydrochlorin in the cytosol. S adenosyl L methionine precorrin 1 C methyltransferase, encoded by HMPREF9589_RS02255 or HMPREF9589_RS02330 or HMPREF9589_RS02780.
- S-Adenosyl-L-methionine + Uroporphyrinogen III ⇌ S-Adenosyl-L-homocysteine + H+ + Precorrin 1 in the cytosol. S adenosyl L methionine uroporphyrinogen III C methyltransferase, encoded by HMPREF9589_RS02255 or HMPREF9589_RS02330 or HMPREF9589_RS02780.
- S-Adenosyl-L-methionine + dihydrosirohydrochlorin → S-Adenosyl-L-homocysteine + H+ + Precorrin 3 A in the cytosol. precorrin-2 C20-methyltransferase (EC 2.1.1.130), encoded by 765091.3.1887.peg.
- dihydrosirohydrochlorin + NAD+ → H+ + NADH + sirohydrochlorin in the cytosol. sirohydrochlorin dehydrogenase (NAD) (EC 1.3.1.76, 2.1.1.107), encoded by 765091.3.1794_2.peg or 765091.3.1890_1_2.peg or 765091.3.1890_1_2.peg or 765091.3.1906_2.peg.
- Fe2+ + sirohydrochlorin → 3 H+ + Siroheme in the cytosol. sirohydrochlorin ferrochelatase (EC 2.1.1.107, 1.3.1.76, 4.99.1.4), no gene assigned.
- cobalt-precorrin 6 + H+ + NADPH → cobalt-dihydro-precorrin 6 + NADP+ in the cytosol. precorrin-6A reductase (EC 1.3.1.54), encoded by 765091.3.1907_15.peg.
- 2 S-Adenosyl-L-methionine + cobalt-dihydro-precorrin 6 → 2 S-Adenosyl-L-homocysteine + CO2 + cobalt-precorrin 8 + H+ in the cytosol. precorrin-6Y C5,15-methyltransferase (decarboxylating) (EC 2.1.1.132), encoded by 765091.3.1903_21.peg.
- cobalt-precorrin 8 ⇌ Cobyrinate in the cytosol. precorrin-8X methylmutase (EC 5.4.1.2), encoded by 765091.3.1897_24.peg.
- 2 ATP + Cobyrinate + 2 L-glutamine + H2O → 2 ADP + Cob(II)yrinate a,c diamide + 2 L-glutamate + H+ + Diphosphate in the cytosol. Cob(II)yrinate a,c-diamide synthase (glutamine-hydrolysing) (EC 6.3.1.-), encoded by 765091.3.1905_27.peg.
- 2 Cob(II)yrinate a,c diamide + NADH → 2 Cob(I)yrinate a,c diamide + H+ + NAD+ in the cytosol. cob(II)yrinic acid a,c-diamide reductase (EC 1.16.8.1), encoded by HMPREF9589_RS05745.
- ATP + Cob(I)yrinate a,c diamide + H+ → Adenosyl cobyrinate diamide + triphosphate(5-) in the cytosol. cob(I)yrinic acid a,c-diamide adenosyltransferase (EC 2.5.1.17), encoded by 765091.3.1904_31.peg or 765091.3.858_31.peg.
- Adenosyl cobyrinate diamide + 4 ATP + 4 L-glutamine + 4 H2O → adenosyl-cobyric acid + 4 ADP + 4 L-glutamate + 4 H+ + 4 phosphate in the cytosol. adenosylcobyric acid synthase (glutamine-hydrolysing) (EC 6.3.5.10), encoded by 765091.3.1886.peg.
- adenosyl-cobyric acid + D-1-Aminopropan-2-ol O-phosphate + ATP → Adenosyl cobinamide phosphate + ADP + H+ + phosphate in the cytosol. adenosylcobinamide-phosphate synthase (EC 6.3.1.10), encoded by 765091.3.1885_33.peg.
- 2 S-Adenosyl-L-methionine + Coproporphyrinogen III → 2 CO2 + 2 5-Deoxyadenosine + 2 L-methionine + Protoporphyrinogen IX in the cytosol. Oxygen Independent coproporphyrinogen-III oxidase (EC 1.3.99.22), no gene assigned.
- S-Adenosyl-L-methionine + Precorrin 3B → S-Adenosyl-L-homocysteine + 3 H+ + Precorrin 4 in the cytosol. precorrin-3B C17-methyltransferase (EC 2.1.1.131), encoded by 765091.3.1889_9.peg.
- S-Adenosyl-L-methionine + Precorrin 4 → S-Adenosyl-L-homocysteine + H+ + Precorrin 5 in the cytosol. precorrin-4 C11-methyltransferase (EC 2.1.1.133), encoded by 765091.3.1888.peg.
- S-Adenosyl-L-methionine + H2O + Precorrin 5 → Acetate + S-Adenosyl-L-homocysteine + H+ + Precorrin 6A in the cytosol. Precorrin 5 <=> Precorrin 6X (EC 2.1.1.152), encoded by 765091.3.2046.peg.
- H+ + NADPH + Precorrin 6A → NADP+ + Precorrin 6B in the cytosol. precorrin-6A reductase (EC 1.3.1.54), encoded by 765091.3.1907_15.peg.
- H+ + Precorrin 8 → Hydrogenobyrinate in the cytosol. precorrin-8X methylmutase (EC 5.4.1.2), encoded by 765091.3.1897_24.peg.
- 2 ATP + 2 L-glutamine + H2O + Hydrogenobyrinate → 2 ADP + 2 L-glutamate + H+ + Hydrogenobyrinate a,c diamide + Diphosphate in the cytosol. Hydrogenobyrinate  <=> Hydrogenobyrinate a,c diamide (EC 6.3.5.9, 6.3.5.11), encoded by 765091.3.1905_27.peg.
- ATP + Co2+ + H2O + Hydrogenobyrinate a,c diamide → ADP + Cob(II)yrinate a,c diamide + 3 H+ + phosphate in the cytosol. cobaltochelatase (EC 6.6.1.2), encoded by 765091.3.1310_48_47.peg or 765091.3.1310_48_47.peg or 765091.3.1311_48_47.peg or 765091.3.1311_48_47.peg or 765091.3.1574_48.peg or 765091.3.1575_48_47.peg or 765091.3.1575_48_47.peg.
- N1-(5-Phospho-alpha-D-ribosyl)-5,6-dimethylbenzimidazole + H2O → phosphate + N1-(alpha-D-ribosyl)-5,6-dimethylbenzimidazole in the cytosol. alpha-ribazole 5-phosphate phosphatase (EC 3.1.3.-), no gene assigned.

Genes: 765091.3.1908_35.peg, 765091.3.1885_33.peg, 765091.3.1886.peg, HMPREF9589_RS04445, WP_002519768.1, HMPREF9589_RS04455, 765091.3.1909_37.peg, HMPREF9589_RS02265, 765091.3.1310_48_47.peg, 765091.3.1311_48_47.peg, 765091.3.1574_48.peg, 765091.3.1575_48_47.peg, 765091.3.1889_9.peg, 765091.3.1903_21.peg, 765091.3.1907_15.peg, 765091.3.1897_24.peg, 765091.3.1904_31.peg, 765091.3.858_31.peg, HMPREF9589_RS05745, 765091.3.1905_27.peg, HMPREF9589_RS02255, HMPREF9589_RS02330, HMPREF9589_RS02780, 765091.3.1888.peg, 765091.3.1887.peg, 765091.3.2046.peg, 765091.3.1794_2.peg, 765091.3.1890_1_2.peg, 765091.3.1906_2.peg

Subsystem: Vitamin B12 metabolism